Pathway: Biosynthesis of amino acids - Pseudovibrio sp. FO-BEG1
KEGG pathway psf01230
Organism: Pseudovibrio sp. FO-BEG1 (Prokaryotes > Bacteria > Alphaproteobacteria > Pseudovibrio)
The steps and any description are KEGG's general ones. This genome's genes are matched to them by orthology.
Class: Pathway map

## Valine/isoleucine biosynthesis, pyruvate => valine / 2-oxobutanoate => isoleucine (module M00019, complete in this genome)
Step 1: Pyruvate => (S)-2-Acetolactate. (S)-2-Acetolactate + CO2 <=> 2 Pyruvate (R00226, EC 2.2.1.6). Catalysed by acetolactate synthase I/II/III large subunit: PSE_0847, ilvG (PSE_1423), budB (PSE_2991), PSE_4203, PSE_p0001; acetolactate synthase I/III small subunit: PSE_4204.
Step 2: (S)-2-Acetolactate <=> 3-Hydroxy-3-methyl-2-oxobutanoic acid (R05071, EC 1.1.1.86). Catalysed by ketol-acid reductoisomerase: ilvC (PSE_4214).
Step 3: 3-Hydroxy-3-methyl-2-oxobutanoic acid => (R)-2,3-Dihydroxy-3-methylbutanoate. (R)-2,3-Dihydroxy-3-methylbutanoate + NADP+ <=> 3-Hydroxy-3-methyl-2-oxobutanoic acid + NADPH + H+ (R04440, EC 1.1.1.86). Catalysed by ketol-acid reductoisomerase: ilvC.
- Alternative to steps 2-3: (S)-2-Acetolactate => (R)-2,3-Dihydroxy-3-methylbutanoate. (R)-2,3-Dihydroxy-3-methylbutanoate + NADP+ <=> (S)-2-Acetolactate + NADPH + H+ (R04439, EC 1.1.1.86). Catalysed by ketol-acid reductoisomerase: ilvC.
Step 4: (R)-2,3-Dihydroxy-3-methylbutanoate => 3-Methyl-2-oxobutanoic acid. (R)-2,3-Dihydroxy-3-methylbutanoate <=> 3-Methyl-2-oxobutanoic acid + H2O (R04441, EC 4.2.1.9). Catalysed by dihydroxy-acid dehydratase: PSE_2510.
Step 5: 3-Methyl-2-oxobutanoic acid <=> L-Valine. L-Valine + 2-Oxoglutarate <=> 3-Methyl-2-oxobutanoic acid + L-Glutamate (R01214, EC 2.6.1.42). Catalysed by branched-chain amino acid aminotransferase: ilvE (PSE_2426), ilvE (PSE_4421).
Step 6: New starting compound: 2-Oxobutanoate => (S)-2-Aceto-2-hydroxybutanoate. Pyruvate + 2-Oxobutanoate <=> (S)-2-Aceto-2-hydroxybutanoate + CO2 (R08648, EC 2.2.1.6). Catalysed by acetolactate synthase I/II/III large subunit: PSE_0847, ilvG, budB, PSE_4203, PSE_p0001; acetolactate synthase I/III small subunit: PSE_4204.
Step 7: (S)-2-Aceto-2-hydroxybutanoate <=> (R)-3-Hydroxy-3-methyl-2-oxopentanoate (R05069, EC 1.1.1.86). Catalysed by ketol-acid reductoisomerase: ilvC.
Step 8: (R)-3-Hydroxy-3-methyl-2-oxopentanoate => (R)-2,3-Dihydroxy-3-methylpentanoate. (R)-2,3-Dihydroxy-3-methylpentanoate + NADP+ <=> (R)-3-Hydroxy-3-methyl-2-oxopentanoate + NADPH + H+ (R05068, EC 1.1.1.86). Catalysed by ketol-acid reductoisomerase: ilvC.
Step 9: (R)-2,3-Dihydroxy-3-methylpentanoate => (S)-3-Methyl-2-oxopentanoic acid. (R)-2,3-Dihydroxy-3-methylpentanoate <=> (S)-3-Methyl-2-oxopentanoic acid + H2O (R05070, EC 4.2.1.9). Catalysed by dihydroxy-acid dehydratase: PSE_2510.
Step 10: (S)-3-Methyl-2-oxopentanoic acid <=> L-Isoleucine. L-Isoleucine + 2-Oxoglutarate <=> (S)-3-Methyl-2-oxopentanoic acid + L-Glutamate (R02199, EC 2.6.1.42). Catalysed by branched-chain amino acid aminotransferase: ilvE.

## Lysine biosynthesis, succinyl-DAP pathway, aspartate => lysine (module M00016, complete in this genome)
Step 1: L-Aspartate => 4-Phospho-L-aspartate. ATP + L-Aspartate <=> ADP + 4-Phospho-L-aspartate (R00480, EC 2.7.2.4). Catalysed by aspartate kinase: PSE_0010.
Step 2: 4-Phospho-L-aspartate => L-Aspartate 4-semialdehyde. L-Aspartate 4-semialdehyde + Orthophosphate + NADP+ <=> 4-Phospho-L-aspartate + NADPH + H+ (R02291, EC 1.2.1.11). Catalysed by aspartate-semialdehyde dehydrogenase: asd (PSE_4900).
Step 3: L-Aspartate 4-semialdehyde => (2S,4S)-4-Hydroxy-2,3,4,5-tetrahydrodipicolinate. L-Aspartate 4-semialdehyde + Pyruvate <=> (2S,4S)-4-Hydroxy-2,3,4,5-tetrahydrodipicolinate + H2O (R10147, EC 4.3.3.7). Catalysed by 4-hydroxy-tetrahydrodipicolinate synthase: dapA (PSE_3619).
Step 4: (2S,4S)-4-Hydroxy-2,3,4,5-tetrahydrodipicolinate => 2,3,4,5-Tetrahydrodipicolinate. 2,3,4,5-Tetrahydrodipicolinate + NAD+ + H2O <=> (2S,4S)-4-Hydroxy-2,3,4,5-tetrahydrodipicolinate + NADH + H+ (R04198, EC 1.17.1.8). Catalysed by 4-hydroxy-tetrahydrodipicolinate reductase: dapB (PSE_0519). Alternatively: 2,3,4,5-Tetrahydrodipicolinate + NADP+ + H2O <=> (2S,4S)-4-Hydroxy-2,3,4,5-tetrahydrodipicolinate + NADPH + H+ (R04199, EC 1.17.1.8). Catalysed by 4-hydroxy-tetrahydrodipicolinate reductase: dapB.
Step 5: 2,3,4,5-Tetrahydrodipicolinate => N-Succinyl-2-L-amino-6-oxoheptanedioate. Succinyl-CoA + 2,3,4,5-Tetrahydrodipicolinate + H2O <=> CoA + N-Succinyl-2-L-amino-6-oxoheptanedioate (R04365, EC 2.3.1.117). Catalysed by 2,3,4,5-tetrahydropyridine-2,6-dicarboxylate N-succinyltransferase: dapD (PSE_1091).
Step 6: N-Succinyl-2-L-amino-6-oxoheptanedioate => N-Succinyl-LL-2,6-diaminoheptanedioate. N-Succinyl-LL-2,6-diaminoheptanedioate + 2-Oxoglutarate <=> N-Succinyl-2-L-amino-6-oxoheptanedioate + L-Glutamate (R04475, EC 2.6.1.17). Catalysed by acetylornithine/N-succinyldiaminopimelate aminotransferase: PSE_1696; N-succinyldiaminopimelate aminotransferase: PSE_2412.
Step 7: N-Succinyl-LL-2,6-diaminoheptanedioate => LL-2,6-Diaminoheptanedioate. N-Succinyl-LL-2,6-diaminoheptanedioate + H2O <=> Succinate + LL-2,6-Diaminoheptanedioate (R02734, EC 3.5.1.18). Catalysed by succinyl-diaminopimelate desuccinylase: dapE (PSE_1055), PSE_2524.
Step 8: LL-2,6-Diaminoheptanedioate <=> meso-2,6-Diaminoheptanedioate (R02735, EC 5.1.1.7). Catalysed by diaminopimelate epimerase: dapF (PSE_0538).
Step 9: meso-2,6-Diaminoheptanedioate => L-Lysine. meso-2,6-Diaminoheptanedioate <=> L-Lysine + CO2 (R00451, EC 4.1.1.20). Catalysed by diaminopimelate decarboxylase: lysA (PSE_0254).

## Histidine biosynthesis, PRPP => histidine (module M00026, complete in this genome)
Step 1: 5-Phospho-alpha-D-ribose 1-diphosphate => 1-(5-Phospho-D-ribosyl)-ATP. 1-(5-Phospho-D-ribosyl)-ATP + Diphosphate <=> ATP + 5-Phospho-alpha-D-ribose 1-diphosphate (R01071, EC 2.4.2.17). Catalysed by ATP phosphoribosyltransferase: hisG (PSE_1473); ATP phosphoribosyltransferase regulatory subunit: PSE_1474.
Step 2: 1-(5-Phospho-D-ribosyl)-ATP => Phosphoribosyl-AMP. 1-(5-Phospho-D-ribosyl)-ATP + H2O <=> Phosphoribosyl-AMP + Diphosphate (R04035, EC 3.6.1.31). Catalysed by phosphoribosyl-ATP pyrophosphohydrolase: hisE (PSE_0555).
Step 3: Phosphoribosyl-AMP => 5-(5-Phospho-D-ribosylaminoformimino)-1-(5-phosphoribosyl)-imidazole-4-carboxamide. Phosphoribosyl-AMP + H2O <=> 5-(5-Phospho-D-ribosylaminoformimino)-1-(5-phosphoribosyl)-imidazole-4-carboxamide (R04037, EC 3.5.4.19). Catalysed by phosphoribosyl-AMP cyclohydrolase: hisI (PSE_3973).
Step 4: 5-(5-Phospho-D-ribosylaminoformimino)-1-(5-phosphoribosyl)-imidazole-4-carboxamide <=> N-(5'-Phospho-D-1'-ribulosylformimino)-5-amino-1-(5''-phospho-D-ribosyl)-4-imidazolecarboxamide (R04640, EC 5.3.1.16). Catalysed by phosphoribosylformimino-5-aminoimidazole carboxamide ribotide isomerase: hisA (PSE_0557).
Step 5: N-(5'-Phospho-D-1'-ribulosylformimino)-5-amino-1-(5''-phospho-D-ribosyl)-4-imidazolecarboxamide => D-erythro-1-(Imidazol-4-yl)glycerol 3-phosphate. N-(5'-Phospho-D-1'-ribulosylformimino)-5-amino-1-(5''-phospho-D-ribosyl)-4-imidazolecarboxamide + L-Glutamine <=> D-erythro-1-(Imidazol-4-yl)glycerol 3-phosphate + 1-(5'-Phosphoribosyl)-5-amino-4-imidazolecarboxamide + L-Glutamate (R04558, EC 4.3.2.10). Catalysed by imidazole glycerol-phosphate synthase subunit HisF: PSE_0556; imidazole glycerol-phosphate synthase subunit HisH: hisH (PSE_0558).
Step 6: D-erythro-1-(Imidazol-4-yl)glycerol 3-phosphate => 3-(Imidazol-4-yl)-2-oxopropyl phosphate. D-erythro-1-(Imidazol-4-yl)glycerol 3-phosphate <=> 3-(Imidazol-4-yl)-2-oxopropyl phosphate + H2O (R03457, EC 4.2.1.19). Catalysed by imidazoleglycerol-phosphate dehydratase: hisB (PSE_0560).
Step 7: 3-(Imidazol-4-yl)-2-oxopropyl phosphate => L-Histidinol phosphate. L-Histidinol phosphate + 2-Oxoglutarate <=> 3-(Imidazol-4-yl)-2-oxopropyl phosphate + L-Glutamate (R03243, EC 2.6.1.9). Catalysed by histidinol-phosphate aminotransferase: hisC (PSE_0146), PSE_0704, hisC (PSE_4838).
Step 8: L-Histidinol phosphate => L-Histidinol. L-Histidinol phosphate + H2O <=> L-Histidinol + Orthophosphate (R03013, EC 3.1.3.15). Catalysed by histidinol-phosphatase: PSE_4777.
Step 9: L-Histidinol => L-Histidinal. L-Histidinol + NAD+ <=> L-Histidinal + NADH + H+ (R03012, EC 1.1.1.23). Catalysed by histidinol dehydrogenase: PSE_1775.
Step 10: L-Histidinal => L-Histidine. L-Histidinal + H2O + NAD+ <=> L-Histidine + NADH + H+ (R01163, EC 1.1.1.23). Catalysed by histidinol dehydrogenase: PSE_1775.

## Shikimate pathway, phosphoenolpyruvate + erythrose-4P => chorismate (module M00022, complete in this genome)
Step 1: Phosphoenolpyruvate + D-Erythrose 4-phosphate => 2-Dehydro-3-deoxy-D-arabino-heptonate 7-phosphate. Phosphoenolpyruvate + D-Erythrose 4-phosphate + H2O <=> 2-Dehydro-3-deoxy-D-arabino-heptonate 7-phosphate + Orthophosphate (R01826, EC 2.5.1.54). Catalysed by 3-deoxy-7-phosphoheptulonate synthase: aroF (PSE_2652).
Step 2: 2-Dehydro-3-deoxy-D-arabino-heptonate 7-phosphate => 3-Dehydroquinate. 2-Dehydro-3-deoxy-D-arabino-heptonate 7-phosphate <=> 3-Dehydroquinate + Orthophosphate (R03083, EC 4.2.3.4). Catalysed by 3-dehydroquinate synthase: aroB (PSE_0069).
Step 3: 3-Dehydroquinate => 3-Dehydroshikimate. 3-Dehydroquinate <=> 3-Dehydroshikimate + H2O (R03084, EC 4.2.1.10). Catalysed by 3-dehydroquinate dehydratase II: aroQ (PSE_3261).
Step 4: 3-Dehydroshikimate => Shikimate. Shikimate + NADP+ <=> 3-Dehydroshikimate + NADPH + H+ (R02413, EC 1.1.1.25). Catalysed by shikimate dehydrogenase: aroE (PSE_0315).
Step 5: Shikimate => Shikimate 3-phosphate. ATP + Shikimate <=> ADP + Shikimate 3-phosphate (R02412, EC 2.7.1.71). Catalysed by shikimate kinase: aroK (PSE_0068).
Step 6: Shikimate 3-phosphate => 5-O-(1-Carboxyvinyl)-3-phosphoshikimate. Phosphoenolpyruvate + Shikimate 3-phosphate <=> Orthophosphate + 5-O-(1-Carboxyvinyl)-3-phosphoshikimate (R03460, EC 2.5.1.19). Catalysed by 3-phosphoshikimate 1-carboxyvinyltransferase: aroA (PSE_0676).
Step 7: 5-O-(1-Carboxyvinyl)-3-phosphoshikimate => Chorismate. 5-O-(1-Carboxyvinyl)-3-phosphoshikimate <=> Chorismate + Orthophosphate (R01714, EC 4.2.3.5). Catalysed by chorismate synthase: aroC (PSE_1645).

## Tryptophan biosynthesis, chorismate => tryptophan (module M00023, complete in this genome)
Step 1: Chorismate => Anthranilate. Chorismate + Ammonia <=> Anthranilate + Pyruvate + H2O (R00985, EC 4.1.3.27). Catalysed by anthranilate synthase: PSE_2516. Alternatively: Chorismate + L-Glutamine <=> Anthranilate + Pyruvate + L-Glutamate (R00986, EC 4.1.3.27). Catalysed by anthranilate synthase: PSE_2516.
Step 2: Anthranilate => N-(5-Phospho-D-ribosyl)anthranilate. N-(5-Phospho-D-ribosyl)anthranilate + Diphosphate <=> Anthranilate + 5-Phospho-alpha-D-ribose 1-diphosphate (R01073, EC 2.4.2.18). Catalysed by anthranilate phosphoribosyltransferase: trpD (PSE_3385).
Step 3: N-(5-Phospho-D-ribosyl)anthranilate <=> 1-(2-Carboxyphenylamino)-1-deoxy-D-ribulose 5-phosphate (R03509, EC 5.3.1.24). Catalysed by phosphoribosylanthranilate isomerase: PSE_0328, PSE_1049.
Step 4: 1-(2-Carboxyphenylamino)-1-deoxy-D-ribulose 5-phosphate => Indoleglycerol phosphate. 1-(2-Carboxyphenylamino)-1-deoxy-D-ribulose 5-phosphate <=> Indoleglycerol phosphate + CO2 + H2O (R03508, EC 4.1.1.48). Catalysed by indole-3-glycerol phosphate synthase: trpC (PSE_3386).
Step 5: Indoleglycerol phosphate => L-Tryptophan. L-Serine + Indoleglycerol phosphate <=> L-Tryptophan + D-Glyceraldehyde 3-phosphate + H2O (R02722, EC 4.2.1.20). Catalysed by tryptophan synthase alpha chain: PSE_0341; tryptophan synthase beta chain: PSE_0327, PSE_2644.

## Ornithine biosynthesis, glutamate => ornithine (module M00028, complete in this genome)
Step 1: L-Glutamate => N-Acetyl-L-glutamate. Acetyl-CoA + L-Glutamate <=> CoA + N-Acetyl-L-glutamate (R00259, EC 2.3.1.1). Catalysed by glutamate N-acetyltransferase / amino-acid N-acetyltransferase: PSE_0022.
Step 2: N-Acetyl-L-glutamate => N-Acetyl-L-glutamate 5-phosphate. ATP + N-Acetyl-L-glutamate <=> ADP + N-Acetyl-L-glutamate 5-phosphate (R02649, EC 2.7.2.8). Catalysed by acetylglutamate kinase: argB (PSE_1095).
Step 3: N-Acetyl-L-glutamate 5-phosphate => N-Acetyl-L-glutamate 5-semialdehyde. N-Acetyl-L-glutamate 5-semialdehyde + Orthophosphate + NADP+ <=> N-Acetyl-L-glutamate 5-phosphate + NADPH + H+ (R03443, EC 1.2.1.38). Catalysed by N-acetyl-gamma-glutamyl-phosphate reductase: argC (PSE_0547).
Step 4: N-Acetyl-L-glutamate 5-semialdehyde => N-Acetylornithine. N-Acetylornithine + 2-Oxoglutarate <=> N-Acetyl-L-glutamate 5-semialdehyde + L-Glutamate (R02283, EC 2.6.1.11). Catalysed by acetylornithine/N-succinyldiaminopimelate aminotransferase: PSE_1696.
Step 5: N-Acetylornithine => L-Ornithine. N-Acetylornithine + H2O <=> Acetate + L-Ornithine (R00669, EC 3.5.1.16). Catalysed by acetylornithine deacetylase: PSE_2517. Alternatively: N-Acetylornithine + L-Glutamate <=> L-Ornithine + N-Acetyl-L-glutamate (R02282, EC 2.3.1.35). Catalysed by glutamate N-acetyltransferase / amino-acid N-acetyltransferase: PSE_0022.

## Glycolysis, core module involving three-carbon compounds (module M00002, complete in this genome)
Step 1: Glycerone phosphate <=> D-Glyceraldehyde 3-phosphate. D-Glyceraldehyde 3-phosphate <=> Glycerone phosphate (R01015, EC 5.3.1.1). Catalysed by triosephosphate isomerase (TIM): tpiA (PSE_3383).
Step 2: D-Glyceraldehyde 3-phosphate <=> 3-Phospho-D-glyceroyl phosphate. D-Glyceraldehyde 3-phosphate + Orthophosphate + NAD+ <=> 3-Phospho-D-glyceroyl phosphate + NADH + H+ (R01061, EC 1.2.1.12). Catalysed by glyceraldehyde 3-phosphate dehydrogenase (phosphorylating): gapB (PSE_4697).
Step 3: 3-Phospho-D-glyceroyl phosphate <=> 3-Phospho-D-glycerate. ATP + 3-Phospho-D-glycerate <=> ADP + 3-Phospho-D-glyceroyl phosphate (R01512, EC 2.7.2.3). Catalysed by phosphoglycerate kinase: pgk (PSE_4698).
Step 4: 3-Phospho-D-glycerate <=> 2-Phospho-D-glycerate. 2-Phospho-D-glycerate <=> 3-Phospho-D-glycerate (R01518, EC 5.4.2.11). Catalysed by 2,3-bisphosphoglycerate-dependent phosphoglycerate mutase: gpmA (PSE_0520), gpmA (PSE_0524).
Step 5: 2-Phospho-D-glycerate <=> Phosphoenolpyruvate. 2-Phospho-D-glycerate <=> Phosphoenolpyruvate + H2O (R00658, EC 4.2.1.11). Catalysed by enolase 1/2/3: eno (PSE_3200).
Step 6: Phosphoenolpyruvate => Pyruvate. ATP + Pyruvate <=> ADP + Phosphoenolpyruvate (R00200, EC 2.7.1.40). Catalysed by pyruvate kinase: pyk (PSE_4767).

## Threonine biosynthesis, aspartate => homoserine => threonine (module M00018, complete in this genome)
Step 1: L-Aspartate => 4-Phospho-L-aspartate. Reaction R00480 (PSE_0010), as in step 1 of module M00016.
Step 2: 4-Phospho-L-aspartate => L-Aspartate 4-semialdehyde. Reaction R02291 (asd), as in step 2 of module M00016.
Step 3: L-Aspartate 4-semialdehyde => L-Homoserine. L-Homoserine + NAD+ <=> L-Aspartate 4-semialdehyde + NADH + H+ (R01773, EC 1.1.1.3). Catalysed by homoserine dehydrogenase: hom (PSE_3533). Alternatively: L-Homoserine + NADP+ <=> L-Aspartate 4-semialdehyde + NADPH + H+ (R01775, EC 1.1.1.3). Catalysed by homoserine dehydrogenase: hom.
Step 4: L-Homoserine => O-Phospho-L-homoserine. ATP + L-Homoserine <=> ADP + O-Phospho-L-homoserine (R01771, EC 2.7.1.39). Catalysed by homoserine kinase type II: thrB (PSE_1572).
Step 5: O-Phospho-L-homoserine => L-Threonine. O-Phospho-L-homoserine + H2O <=> L-Threonine + Orthophosphate (R01466, EC 4.2.3.1). Catalysed by threonine synthase: thrC (PSE_1564).

## Pentose phosphate pathway, non-oxidative phase, fructose-6P => ribose-5P (module M00007, complete in this genome)
Step 1: D-Fructose 6-phosphate + D-Glyceraldehyde 3-phosphate <=> D-Erythrose 4-phosphate + D-Xylulose 5-phosphate (R01067, EC 2.2.1.1). Catalysed by transketolase: tkt (PSE_4696).
Step 2: D-Erythrose 4-phosphate + D-Fructose 6-phosphate <=> Sedoheptulose 7-phosphate + D-Glyceraldehyde 3-phosphate. Sedoheptulose 7-phosphate + D-Glyceraldehyde 3-phosphate <=> D-Erythrose 4-phosphate + D-Fructose 6-phosphate (R08575, EC 2.2.1.2). Catalysed by transaldolase: tal (PSE_0628).
Step 3: Sedoheptulose 7-phosphate + D-Glyceraldehyde 3-phosphate <=> D-Ribose 5-phosphate + D-Xylulose 5-phosphate (R01641, EC 2.2.1.1). Catalysed by transketolase: tkt.
Step 4: D-Xylulose 5-phosphate <=> D-Ribulose 5-phosphate. D-Ribulose 5-phosphate <=> D-Xylulose 5-phosphate (R01529, EC 5.1.3.1). Catalysed by ribulose-phosphate 3-epimerase: rpe (PSE_4036).
Step 5: D-Ribulose 5-phosphate <=> D-Ribose 5-phosphate. D-Ribose 5-phosphate <=> D-Ribulose 5-phosphate (R01056, EC 5.3.1.6). Catalysed by ribose 5-phosphate isomerase A: rpiA (PSE_2648).

## Serine biosynthesis, glycerate-3P => serine (module M00020, complete in this genome)
Step 1: 3-Phospho-D-glycerate <=> 3-Phosphonooxypyruvate. 3-Phospho-D-glycerate + NAD+ <=> 3-Phosphonooxypyruvate + NADH + H+ (R01513, EC 1.1.1.95). Catalysed by D-3-phosphoglycerate dehydrogenase / 2-oxoglutarate reductase: PSE_3911, serA (PSE_4670).
Step 2: 3-Phosphonooxypyruvate <=> O-Phospho-L-serine. O-Phospho-L-serine + 2-Oxoglutarate <=> 3-Phosphonooxypyruvate + L-Glutamate (R04173, EC 2.6.1.52). Catalysed by phosphoserine aminotransferase: serC (PSE_4671).
Step 3: O-Phospho-L-serine => L-Serine. O-Phospho-L-serine + H2O <=> L-Serine + Orthophosphate (R00582, EC 3.1.3.3). Catalysed by phosphoserine phosphatase: PSE_4227.

## Citrate cycle, first carbon oxidation, oxaloacetate => 2-oxoglutarate (module M00010, complete in this genome)
Step 1: Oxaloacetate + Acetyl-CoA => Citrate. Citrate + CoA <=> Acetyl-CoA + H2O + Oxaloacetate (R00351, EC 2.3.3.1). Catalysed by citrate synthase: cisY (PSE_3391), cisY (PSE_4928).
Step 2: Citrate => Isocitrate. Citrate <=> cis-Aconitate + H2O (R01325, EC 4.2.1.3). Catalysed by aconitate hydratase: acnA (PSE_0214); aconitate hydratase 2 / 2-methylisocitrate dehydratase: acnB (PSE_0452). Then: Isocitrate <=> cis-Aconitate + H2O (R01900, EC 4.2.1.3). Catalysed by aconitate hydratase: acnA; aconitate hydratase 2 / 2-methylisocitrate dehydratase: acnB. Alternatively: Citrate <=> Isocitrate (R01324, EC 4.2.1.3). Catalysed by aconitate hydratase: acnA; aconitate hydratase 2 / 2-methylisocitrate dehydratase: acnB.
Step 3: Isocitrate => 2-Oxoglutarate. Isocitrate + NADP+ <=> Oxalosuccinate + NADPH + H+ (R01899, EC 1.1.1.42). Catalysed by isocitrate dehydrogenase: icd (PSE_4065). Then: Oxalosuccinate <=> 2-Oxoglutarate + CO2 (R00268, EC 1.1.1.42). Catalysed by isocitrate dehydrogenase: icd. Alternatively: Isocitrate + NADP+ <=> 2-Oxoglutarate + CO2 + NADPH + H+ (R00267, EC 1.1.1.42). Catalysed by isocitrate dehydrogenase: icd.

## Proline biosynthesis, glutamate => proline (module M00015, complete in this genome)
Step 1: L-Glutamate => L-Glutamyl 5-phosphate. ATP + L-Glutamate <=> ADP + L-Glutamyl 5-phosphate (R00239, EC 2.7.2.11). Catalysed by glutamate 5-kinase: PSE_0716.
Step 2: L-Glutamyl 5-phosphate => L-Glutamate 5-semialdehyde. L-Glutamate 5-semialdehyde + Orthophosphate + NADP+ <=> L-Glutamyl 5-phosphate + NADPH + H+ (R03313, EC 1.2.1.41). Catalysed by glutamate-5-semialdehyde dehydrogenase: proA (PSE_0715).
Step 3: L-Glutamate 5-semialdehyde => (S)-1-Pyrroline-5-carboxylate. L-Glutamate 5-semialdehyde <=> (S)-1-Pyrroline-5-carboxylate + H2O (R03314). Non-enzymatic.
Step 4: (S)-1-Pyrroline-5-carboxylate => L-Proline. L-Proline + NADP+ <=> (S)-1-Pyrroline-5-carboxylate + NADPH + H+ (R01251, EC 1.5.1.2). Catalysed by pyrroline-5-carboxylate reductase: proC (PSE_4428), proC (PSE_p0004).

## Arginine biosynthesis, ornithine => arginine (module M00844, complete in this genome)
Step 1: Carbamoyl phosphate + L-Ornithine => L-Citrulline. Carbamoyl phosphate + L-Ornithine <=> Orthophosphate + L-Citrulline (R01398, EC 2.1.3.3). Catalysed by ornithine carbamoyltransferase: PSE_1308, argF (PSE_1697).
Step 2: L-Citrulline + L-Aspartate => N-(L-Arginino)succinate. ATP + L-Citrulline + L-Aspartate <=> AMP + Diphosphate + N-(L-Arginino)succinate (R01954, EC 6.3.4.5). Catalysed by argininosuccinate synthase: argG (PSE_0153).
Step 3: N-(L-Arginino)succinate => L-Arginine + Fumarate. N-(L-Arginino)succinate <=> Fumarate + L-Arginine (R01086, EC 4.3.2.1). Catalysed by argininosuccinate lyase: argH (PSE_0256), argH2 (PSE_3643).

## Cysteine biosynthesis, serine => cysteine (module M00021, complete in this genome)
Step 1: L-Serine => O-Acetyl-L-serine. L-Serine + Acetyl-CoA <=> O-Acetyl-L-serine + CoA (R00586, EC 2.3.1.30). Catalysed by serine O-acetyltransferase: PSE_3983.
Step 2: O-Acetyl-L-serine + Hydrogen sulfide => L-Cysteine. O-Acetyl-L-serine + Hydrogen sulfide <=> L-Cysteine + Acetate (R00897, EC 2.5.1.47). Catalysed by cysteine synthase: cysK (PSE_0337), PSE_1521, PSE_3503.

## Methionine biosynthesis, aspartate => homoserine => methionine (module M00017, partly present)
Step 1: L-Aspartate => 4-Phospho-L-aspartate. Reaction R00480 (PSE_0010), as in step 1 of module M00016.
Step 2: 4-Phospho-L-aspartate => L-Aspartate 4-semialdehyde. Reaction R02291 (asd), as in step 2 of module M00016.
Step 3: L-Aspartate 4-semialdehyde => L-Homoserine. Reaction R01773 (hom), as in step 3 of module M00018. Alternatively: Reaction R01775 (hom), as in step 3 of module M00018.
Step 4: L-Homoserine => O-Succinyl-L-homoserine. Succinyl-CoA + L-Homoserine <=> CoA + O-Succinyl-L-homoserine (R01777, EC 2.3.1.46). Catalysed by homoserine O-acetyltransferase/O-succinyltransferase: metX (PSE_0148).
Step 5: O-Succinyl-L-homoserine => L-Cystathionine. Reaction R03260. No gene is listed for this step.
Step 6: From the product of step 3: L-Homoserine => O-Phospho-L-homoserine. Reaction R01771 (thrB), as in step 4 of module M00018.
Step 7: O-Phospho-L-homoserine => L-Cystathionine. Reaction R13363. No gene is listed for this step.
Step 8: L-Cystathionine => L-Homocysteine. L-Cystathionine + H2O <=> L-Homocysteine + Ammonia + Pyruvate (R01286, EC 4.4.1.13). Catalysed by cysteine-S-conjugate beta-lyase: PSE_1673.
Step 9: L-Homocysteine => L-Methionine. 5-Methyltetrahydrofolate + L-Homocysteine <=> Tetrahydrofolate + L-Methionine (R00946, EC 2.1.1.13). Catalysed by 5-methyltetrahydrofolate--homocysteine methyltransferase: PSE_4314.

## Phenylalanine biosynthesis, chorismate => phenylpyruvate => phenylalanine (module M00024, partly present)
Step 1: Chorismate <=> Prephenate (R01715, EC 5.4.99.5). Catalysed by chorismate mutase: PSE_0287; chorismate mutase / prephenate dehydratase: PSE_0147.
Step 2: Prephenate => Phenylpyruvate. Prephenate <=> Phenylpyruvate + H2O + CO2 (R01373, EC 4.2.1.51, 4.2.1.91). Catalysed by cyclohexadienyl dehydratase: PSE_1115; prephenate dehydratase: PSE_0526; chorismate mutase / prephenate dehydratase: PSE_0147.
Step 3: Phenylpyruvate => L-Phenylalanine. L-Phenylalanine + 2-Oxoglutarate <=> Phenylpyruvate + L-Glutamate (R00694, EC 2.6.1.1, 2.6.1.9). Catalysed by aspartate aminotransferase: aspC (PSE_4381); histidinol-phosphate aminotransferase: hisC, PSE_0704.

## Isoleucine biosynthesis, pyruvate => 2-oxobutanoate (module M00535, partly present)
Step 1: Pyruvate => (R)-2-Methylmalate. Reaction R07399. No gene is listed for this step.
Step 2: (R)-2-Methylmalate => 2-Methylmaleate. (R)-2-Methylmalate <=> 2-Methylmaleate + H2O (R03896, EC 4.2.1.35). Catalysed by 3-isopropylmalate/(R)-2-methylmalate dehydratase large subunit: PSE_0280; 3-isopropylmalate/(R)-2-methylmalate dehydratase small subunit: PSE_0546.
Step 3: 2-Methylmaleate => D-erythro-3-Methylmalate. 2-Methylmaleate + H2O <=> D-erythro-3-Methylmalate (R03898, EC 4.2.1.35). Catalysed by 3-isopropylmalate/(R)-2-methylmalate dehydratase large subunit: PSE_0280; 3-isopropylmalate/(R)-2-methylmalate dehydratase small subunit: PSE_0546.
Step 4: D-erythro-3-Methylmalate => 2-Oxobutanoate. 2-Oxobutanoate + CO2 + NADH + H+ <=> D-erythro-3-Methylmalate + NAD+ (R00994, EC 1.1.1.85). Catalysed by 3-isopropylmalate dehydrogenase: leuB (PSE_4909).

## Further reactions
- N-Acetyl-L-citrulline => L-Citrulline. N-Acetyl-L-citrulline + H2O <=> Acetate + L-Citrulline (R09107, EC 3.5.1.16). Catalysed by acetylornithine deacetylase: PSE_2517.
- L-Threonine => 2-Oxobutanoate. L-Threonine <=> 2-Oxobutanoate + Ammonia (R00996, EC 4.3.1.19). Catalysed by threonine dehydratase: PSE_1254, PSE_1840, tdcB (PSE_3598), PSE_4131, ilvA (PSE_4894), tdcB (PSE_p0290).
- L-Methionine => S-Adenosyl-L-methionine. Orthophosphate + Diphosphate + S-Adenosyl-L-methionine <=> ATP + L-Methionine + H2O (R00177, EC 2.5.1.6). Catalysed by S-adenosylmethionine synthetase: metK (PSE_0504).
- L-Cystathionine => L-Cysteine. L-Cystathionine + H2O <=> L-Cysteine + Ammonia + 2-Oxobutanoate (R01001, EC 4.4.1.1). Catalysed by cystathionine gamma-lyase: metB (PSE_0057).
- L-Arginine => L-Ornithine + Urea. L-Arginine + H2O <=> L-Ornithine + Urea (R00551, EC 3.5.3.1). Catalysed by arginase: PSE_0778.
- D-Fructose 1,6-bisphosphate <=> D-Glyceraldehyde 3-phosphate. D-Fructose 1,6-bisphosphate <=> Glycerone phosphate + D-Glyceraldehyde 3-phosphate (R01068, EC 4.1.2.13). Catalysed by fructose-bisphosphate aldolase, class II: fbaA (PSE_1456), fbaA (PSE_2114), fbaA (PSE_2344).
- Prephenate => 3-(4-Hydroxyphenyl)pyruvate. Prephenate + NAD+ <=> 3-(4-Hydroxyphenyl)pyruvate + CO2 + NADH + H+ (R01728, EC 1.3.1.12). Catalysed by cyclohexadieny/prephenate dehydrogenase: PSE_0145.
- 3-(4-Hydroxyphenyl)pyruvate => L-Tyrosine. L-Tyrosine + 2-Oxoglutarate <=> 3-(4-Hydroxyphenyl)pyruvate + L-Glutamate (R00734, EC 2.6.1.1, 2.6.1.9). Catalysed by aspartate aminotransferase: aspC; histidinol-phosphate aminotransferase: hisC, PSE_0704.
- L-Arogenate => L-Tyrosine. L-Arogenate + NAD+ <=> L-Tyrosine + CO2 + NADH + H+ (R00732, EC 1.3.1.43). Catalysed by cyclohexadieny/prephenate dehydrogenase: PSE_0145.
- L-Arogenate => L-Phenylalanine. L-Arogenate <=> L-Phenylalanine + H2O + CO2 (R00691, EC 4.2.1.51, 4.2.1.91). Catalysed by cyclohexadienyl dehydratase: PSE_1115; prephenate dehydratase: PSE_0526; chorismate mutase / prephenate dehydratase: PSE_0147.
- D-Ribose 5-phosphate => 5-Phospho-alpha-D-ribose 1-diphosphate. ATP + D-Ribose 5-phosphate <=> AMP + 5-Phospho-alpha-D-ribose 1-diphosphate (R01049, EC 2.7.6.1). Catalysed by ribose-phosphate pyrophosphokinase: prs (PSE_4437).
- Pyruvate => Oxaloacetate. ATP + Pyruvate + HCO3- <=> ADP + Orthophosphate + Oxaloacetate (R00344, EC 6.4.1.1). Catalysed by pyruvate carboxylase: pyc (PSE_4866).
- 3-Methyl-2-oxobutanoic acid => alpha-Isopropylmalate. alpha-Isopropylmalate + CoA <=> Acetyl-CoA + 3-Methyl-2-oxobutanoic acid + H2O (R01213, EC 2.3.3.13). Catalysed by 2-isopropylmalate synthase: PSE_2664, leuA (PSE_4224).
- alpha-Isopropylmalate => (2R,3S)-3-Isopropylmalate. (2R,3S)-3-Isopropylmalate <=> alpha-Isopropylmalate (R10170, EC 4.2.1.33). Catalysed by 3-isopropylmalate/(R)-2-methylmalate dehydratase large subunit: PSE_0280; 3-isopropylmalate/(R)-2-methylmalate dehydratase small subunit: PSE_0546.
- (2R,3S)-3-Isopropylmalate => 4-Methyl-2-oxopentanoate. (2R,3S)-3-Isopropylmalate + NAD+ <=> 4-Methyl-2-oxopentanoate + CO2 + NADH + H+ (R10052, EC 1.1.1.85). Catalysed by 3-isopropylmalate dehydrogenase: leuB.
- L-Aspartate <=> Oxaloacetate. L-Aspartate + 2-Oxoglutarate <=> Oxaloacetate + L-Glutamate (R00355, EC 2.6.1.1). Catalysed by aspartate aminotransferase: aspC.
- L-Glutamate => L-Glutamine. ATP + L-Glutamate + Ammonia <=> ADP + Orthophosphate + L-Glutamine (R00253, EC 6.3.1.2). Catalysed by glutamine synthetase: PSE_1242, PSE_3459, PSE_3658, PSE_4206, PSE_p0346.
- L-Glutamine => L-Glutamate. 2 L-Glutamate + NADP+ <=> L-Glutamine + 2-Oxoglutarate + NADPH + H+ (R00114, EC 1.4.1.13). Catalysed by glutamate synthase (NADPH) large chain: PSE_4789; glutamate synthase (NADPH) small chain: PSE_4790.
- L-Threonine <=> Glycine. L-Threonine <=> Glycine + Acetaldehyde (R00751, EC 4.1.2.48). Catalysed by threonine aldolase: ltaE (PSE_4783).
- Glycine <=> L-Serine. 5,10-Methylenetetrahydrofolate + Glycine + H2O <=> Tetrahydrofolate + L-Serine (R00945, EC 2.1.2.1). Catalysed by glycine hydroxymethyltransferase: PSE_3588, PSE_4842.
- L-Serine => Pyruvate. L-Serine <=> Pyruvate + Ammonia (R00220, EC 4.3.1.17, 4.3.1.19). Catalysed by L-serine dehydratase: sdaA (PSE_0091), PSE_1826, PSE_1898, sdaA (PSE_2839); threonine dehydratase: PSE_1254, PSE_1840, tdcB, PSE_4131, ilvA.
- L-Ornithine => L-Proline. L-Ornithine <=> L-Proline + Ammonia (R00671, EC 4.3.1.12). Catalysed by ornithine cyclodeaminase: arcB (PSE_0777), arcB (PSE_2943).
- (S)-1-Pyrroline-5-carboxylate => L-Proline. L-Proline + NAD+ <=> (S)-1-Pyrroline-5-carboxylate + NADH + H+ (R01248, EC 1.5.1.2). Catalysed by pyrroline-5-carboxylate reductase: proC.
- O-Phospho-L-serine => L-Cysteine. O-Phospho-L-serine + Hydrogen sulfide <=> L-Cysteine + Orthophosphate (R07274, EC 2.5.1.47). Catalysed by cysteine synthase: cysK, PSE_1521, PSE_3503.
- L-Histidinol => L-Histidine. L-Histidinol + 2 NAD+ + H2O <=> L-Histidine + 2 NADH + 2 H+ (R01158, EC 1.1.1.23). Catalysed by histidinol dehydrogenase: PSE_1775.
- L-Leucine <=> 4-Methyl-2-oxopentanoate. L-Leucine + 2-Oxoglutarate <=> 4-Methyl-2-oxopentanoate + L-Glutamate (R01090, EC 2.6.1.42). Catalysed by branched-chain amino acid aminotransferase: ilvE.

## Modules complete in this genome
- Valine/isoleucine biosynthesis, pyruvate => valine / 2-oxobutanoate => isoleucine (M00019)
- Serine biosynthesis, glycerate-3P => serine (M00020)
- Cysteine biosynthesis, serine => cysteine (M00021)
- Shikimate pathway, phosphoenolpyruvate + erythrose-4P => chorismate (M00022)
- Tryptophan biosynthesis, chorismate => tryptophan (M00023)
- Histidine biosynthesis, PRPP => histidine (M00026)
- Ornithine biosynthesis, glutamate => ornithine (M00028)
- Citrate cycle, first carbon oxidation, oxaloacetate => 2-oxoglutarate (M00010)
- Glycolysis, core module involving three-carbon compounds (M00002)
- PRPP biosynthesis, ribose-5P => PRPP (M00005)
- Pentose phosphate pathway, non-oxidative phase, fructose-6P => ribose-5P (M00007)
- Proline biosynthesis, glutamate => proline (M00015)
- Lysine biosynthesis, succinyl-DAP pathway, aspartate => lysine (M00016)
- Threonine biosynthesis, aspartate => homoserine => threonine (M00018)
- Isoleucine biosynthesis, threonine => 2-oxobutanoate => isoleucine (M00570)
- Leucine biosynthesis, 2-oxoisovalerate => 2-oxoisocaproate (M00432)
- Arginine biosynthesis, ornithine => arginine (M00844)
